Purine catabolism in Moraxella catarrhalis 103P14B1
Subsystem of AGORA2 Moraxella catarrhalis 103P14B1, a genome-scale metabolic model of Moraxella catarrhalis 103P14B1, version 2.01. It holds 8 reactions and 12 genes.
Reactions are grouped by the subsystem they have in other AGORA2 strains.

- 5-amino-1-(5-phospho-D-ribosyl)imidazole-4-carboxylate + H+ => 5-amino-1-(5-phospho-D-ribosyl)imidazole + CO2 in the cytoplasm. 5aizc decarboxylase (EC 4.1.1.21), encoded by (E9K_RS01040 and E9K_RS01035) or E9K_RS01040 or E9K_RS01035.
- 5-Hydroxyisourate + H2O <=> 5-Hydroxy-2-oxo-4-ureido-2,5-dihydro-1H-imidazole-5-carboxylate + H+ in the cytoplasm. 5-Hydroxyisourate amidohydrolase, encoded by E9K_RS06525 or E9K_RS01070 or WP_003662005.1.
- Adenosine + H2O => Adenine + D-ribose in the cytoplasm. adenosine hydrolase (EC 3.2.2.8), encoded by E9K_RS02600 or WP_003656588.1.
- allantoate + H2O <=> (-)-Ureidoglycolate + Urea in the cytoplasm. Allantoate amidinohydrolase (EC 3.5.3.4), encoded by WP_003660860.1.
- H2O + IMP => Inosine + phosphate in the cytoplasm. 5-Nucleotidase (IMP) (EC 3.1.3.5, 3.1.3.99), encoded by E9K_RS06690 or DQN50_RS01505 [WP_003657791.1].
- Inosine + phosphate <=> Hypoxanthine + alpha-D-Ribose 1-phosphate in the cytoplasm. Purine-Nucleoside Phosphorylase (Inosine) (EC 2.4.2.1, 2.4.2.15), encoded by WP_003656750.1.
- Guanosine + phosphate <=> Guanine + alpha-D-Ribose 1-phosphate in the cytoplasm. Purine-Nucleoside Phosphorylase (Guanosine) (EC 2.4.2.1, 2.4.2.15), encoded by WP_003656750.1.
- Diphosphate + Xanthosine 5-phosphate <=> 5-Phospho-alpha-D-ribose 1-diphosphate + Xanthine in the cytoplasm. Xanthine phosphoribosyltransferase, reversible (EC 2.4.2.22, 2.4.2.8), encoded by E9K_RS00805.

Genes: E9K_RS01040, E9K_RS01035, E9K_RS06525, E9K_RS01070, WP_003662005.1, E9K_RS02600, WP_003656588.1, WP_003660860.1, E9K_RS06690, DQN50_RS01505, WP_003656750.1, E9K_RS00805